chitin degradation to ethanol in Serinicoccus marinus
Subsystem of Serinicoccus-marinus (paromita98/RECONSTRUCTION-OF-GENOME-SCALE-METABOLIC-MODEL), a genome-scale metabolic model of Serinicoccus marinus. It holds 6 reactions and 6 genes.

1. oxaloacetate carboxy-lyase (pyruvate-forming), EC 1.1.1.38
   H+ + Oxaloacetate => CO2 + Pyruvate  (cytosol)
   Genes: NZ_CP043808_1_2162550_2161360 or NZ_CP043808_1_3201370_3200252

2. Acetate:CoA ligase (AMP-forming), EC 6.2.1.1
   ATP + CoA + Acetate => PPi + H+ + AMP + Acetyl-CoA  (cytosol)
   Genes: NZ_CP043808_1_2086134_2084263 or NZ_CP043808_1_3177693_3175987

3. acetyl-CoA:glyoxylate C-acetyltransferase (thioester-hydrolysing, carboxymethyl-forming), EC 2.3.3.9, 4.1.3.2
   H2O + Acetyl-CoA + Glyoxalate => H+ + CoA + L-Malate  (cytosol)
   Genes: NZ_CP043808_1_2013446_2014960 or NZ_CP043808_1_2113942_2115504

4. (S)-malate:NAD+ oxidoreductase (decarboxylating), EC 1.1.1.38
   NAD + L-Malate => CO2 + Pyruvate + NADH  (cytosol)
   Genes: NZ_CP043808_1_2162550_2161360 or NZ_CP043808_1_3201370_3200252

5. ATP:acetate adenylyltransferase, EC 6.2.1.1
   ATP + Acetate => PPi + Acetyl adenylate  (cytosol)
   Genes: NZ_CP043808_1_2086134_2084263 or NZ_CP043808_1_3177693_3175987

6. acetyl adenylate:CoA acetyltransferase, EC 6.2.1.1
   CoA + Acetyl adenylate => H+ + AMP + Acetyl-CoA  (cytosol)
   Genes: NZ_CP043808_1_2086134_2084263 or NZ_CP043808_1_3177693_3175987